Pathway: Teichoic acid biosynthesis - Campylobacter jejuni subsp. jejuni 00-2538
KEGG pathway cjeu00552
Organism: Campylobacter jejuni subsp. jejuni 00-2538 (Prokaryotes > Bacteria > Campylobacterota > Campylobacter)
Derived from the reference map by orthology, which does not show that the pathway is active here.
Class: Metabolism > Glycan biosynthesis and metabolism

Reactions
* di-trans,poly-cis-Undecaprenyl diphosphate => di-trans,poly-cis-Undecaprenyl phosphate. di-trans,poly-cis-Undecaprenyl diphosphate + H2O <=> di-trans,poly-cis-Undecaprenyl phosphate + Orthophosphate (R05627, EC 3.6.1.27). Catalysed by undecaprenyl-diphosphatase: N565_00192.
